A KEGG organism pathway
Organism: Ochotona curzoniae (black-lipped pika) (Eukaryotes > Animals > Mammals > Lagomorpha) (part 2 of 12)
Projected from a reference pathway through KEGG orthologs, so not all of it need apply to this organism.

[Reaction sequence 6]
2. D-Glucono-1,5-lactone 6-phosphate <=> 6-Phospho-D-gluconate. D-Glucono-1,5-lactone 6-phosphate + H2O <=> 6-Phospho-D-gluconate (R02035, EC 3.1.1.31). Catalysed by 6-phosphogluconolactonase: PGLS (121163379); hexose-6-phosphate dehydrogenase: H6PD.
3. 6-Phospho-D-gluconate <=> D-Ribulose 5-phosphate. 6-Phospho-D-gluconate + NADP+ <=> D-Ribulose 5-phosphate + CO2 + NADPH + H+ (R01528, EC 1.1.1.44). Catalysed by 6-phosphogluconate dehydrogenase: PGD (121161484). Alternatively: 6-Phospho-D-gluconate + NAD+ <=> D-Ribulose 5-phosphate + CO2 + NADH + H+ (R10221, EC 1.1.1.343). Catalysed by 6-phosphogluconate dehydrogenase: PGD.
4. D-Ribulose 5-phosphate <=> D-Xylulose 5-phosphate (R01529, EC 5.1.3.1). Catalysed by ribulose-phosphate 3-epimerase: RPE (121159445).
5. From the product of step 3: D-Ribulose 5-phosphate <=> D-Ribose 5-phosphate. D-Ribose 5-phosphate <=> D-Ribulose 5-phosphate (R01056, EC 5.3.1.6). Catalysed by ribose 5-phosphate isomerase A: RPIA (121165103), 121168136.
6. D-Ribose 5-phosphate + D-Xylulose 5-phosphate <=> Sedoheptulose 7-phosphate + D-Glyceraldehyde 3-phosphate. Sedoheptulose 7-phosphate + D-Glyceraldehyde 3-phosphate <=> D-Ribose 5-phosphate + D-Xylulose 5-phosphate (R01641, EC 2.2.1.1). Catalysed by transketolase: TKTL2 (121150477), TKTL1 (121152573), TKT (121165779).
7. Sedoheptulose 7-phosphate + D-Glyceraldehyde 3-phosphate <=> D-Erythrose 4-phosphate + D-Fructose 6-phosphate (R08575, EC 2.2.1.2). Catalysed by transaldolase: TALDO1 (121150048).
8. D-Erythrose 4-phosphate + D-Xylulose 5-phosphate <=> D-Fructose 6-phosphate + D-Glyceraldehyde 3-phosphate. D-Fructose 6-phosphate + D-Glyceraldehyde 3-phosphate <=> D-Erythrose 4-phosphate + D-Xylulose 5-phosphate (R01067, EC 2.2.1.1). Catalysed by transketolase: TKTL2, TKTL1, TKT.
9. D-Fructose 6-phosphate <=> alpha-D-Glucose 6-phosphate. alpha-D-Glucose 6-phosphate <=> D-Fructose 6-phosphate (R13199, EC 5.3.1.9). Catalysed by glucose-6-phosphate isomerase: GPI (121153724).
10. alpha-D-Glucose 6-phosphate <=> beta-D-Glucose 6-phosphate (R02739, EC 5.3.1.9). Catalysed by glucose-6-phosphate isomerase: GPI.

[Reaction sequence 7]
1. alpha-D-Glucose <=> alpha-D-Glucose 6-phosphate. ATP + alpha-D-Glucose <=> ADP + alpha-D-Glucose 6-phosphate (R01786, EC 2.7.1.1, 2.7.1.2). Catalysed by hexokinase: HK3 (121145222), HK1 (121153373), HKDC1 (121153493), HK2 (121165149); glucokinase: GCK (121145705). Alternatively: alpha-D-Glucose + ADP <=> alpha-D-Glucose 6-phosphate + AMP (R09085, EC 2.7.1.147). Catalysed by ADP-dependent glucokinase: ADPGK (121148732).
2. alpha-D-Glucose 6-phosphate <=> D-Fructose 6-phosphate. Reaction R13199 (GPI), as in step 9 of reaction sequence 6.
3. D-Fructose 6-phosphate <=> D-Fructose 1,6-bisphosphate. ATP + D-Fructose 6-phosphate <=> ADP + D-Fructose 1,6-bisphosphate (R00756, EC 2.7.1.11). Catalysed by 6-phosphofructokinase 1: PFKP (121147959), PFKM (121155526), PFKL (121160694).
4. D-Fructose 1,6-bisphosphate <=> Glycerone phosphate + D-Glyceraldehyde 3-phosphate (R01068, EC 4.1.2.13). Catalysed by fructose-bisphosphate aldolase, class I: ALDOA (121151564), 121166714, 121169210, ALDOC (121170396), 121170501, ALDOB (121172471).
5. Glycerone phosphate <=> D-Glyceraldehyde 3-phosphate. D-Glyceraldehyde 3-phosphate <=> Glycerone phosphate (R01015, EC 5.3.1.1). Catalysed by triosephosphate isomerase (TIM): TPI1 (121155461).
6. D-Glyceraldehyde 3-phosphate <=> 3-Phospho-D-glyceroyl phosphate. D-Glyceraldehyde 3-phosphate + Orthophosphate + NAD+ <=> 3-Phospho-D-glyceroyl phosphate + NADH + H+ (R01061, EC 1.2.1.12). Catalysed by glyceraldehyde 3-phosphate dehydrogenase (phosphorylating): 121144679, GAPDH (121155451); glyceraldehyde-3-phosphate dehydrogenase (phosphorylating), spermatogenic: GAPDHS (121153892).
7. 3-Phospho-D-glyceroyl phosphate <=> 3-Phospho-D-glycerate. ATP + 3-Phospho-D-glycerate <=> ADP + 3-Phospho-D-glyceroyl phosphate (R01512, EC 2.7.2.3). Catalysed by phosphoglycerate kinase: PGK2 (121158644), PGK1 (121169023).
8. 3-Phospho-D-glycerate <=> 2-Phospho-D-glycerate. 2-Phospho-D-glycerate <=> 3-Phospho-D-glycerate (R01518, EC 5.4.2.11). Catalysed by 2,3-bisphosphoglycerate-dependent phosphoglycerate mutase: PGAM2 (121145677), PGAM1 (121164274); bisphosphoglycerate/phosphoglycerate mutase: BPGM (121161197).
9. 2-Phospho-D-glycerate <=> Phosphoenolpyruvate. 2-Phospho-D-glycerate <=> Phosphoenolpyruvate + H2O (R00658, EC 4.2.1.11). Catalysed by enolase 1/2/3: ENO2 (121155464), ENO1 (121161468), 121169321, ENO3 (121170230); enolase 4: ENO4 (121163963).
10. Phosphoenolpyruvate <=> Pyruvate. ATP + Pyruvate <=> ADP + Phosphoenolpyruvate (R00200, EC 2.7.1.40). Catalysed by pyruvate kinase: PKM (121149375); pyruvate kinase isozymes R/L: PKLR (121168452).

[Reaction sequence 8 (genes listed for only part of it)]
1. 5-Phospho-alpha-D-ribose 1-diphosphate + L-Glutamine <=> 5-Phosphoribosylamine. 5-Phosphoribosylamine + Diphosphate + L-Glutamate <=> L-Glutamine + 5-Phospho-alpha-D-ribose 1-diphosphate + H2O (R01072, EC 2.4.2.14). Catalysed by amidophosphoribosyltransferase: PPAT (121147094).
2. 5-Phosphoribosylamine <=> 5'-Phosphoribosylglycinamide. ATP + 5-Phosphoribosylamine + Glycine <=> ADP + Orthophosphate + 5'-Phosphoribosylglycinamide (R04144, EC 6.3.4.13). Catalysed by phosphoribosylamine--glycine ligase / phosphoribosylglycinamide formyltransferase / phosphoribosylformylglycinamidine cyclo-ligase: GART (121156804).
3. 5'-Phosphoribosylglycinamide <=> 5'-Phosphoribosyl-N-formylglycinamide. 10-Formyltetrahydrofolate + 5'-Phosphoribosylglycinamide <=> Tetrahydrofolate + 5'-Phosphoribosyl-N-formylglycinamide (R04325, EC 2.1.2.2). Catalysed by phosphoribosylamine--glycine ligase / phosphoribosylglycinamide formyltransferase / phosphoribosylformylglycinamidine cyclo-ligase: GART.
4. 5'-Phosphoribosyl-N-formylglycinamide <=> 2-(Formamido)-N1-(5'-phosphoribosyl)acetamidine. ATP + 5'-Phosphoribosyl-N-formylglycinamide + L-Glutamine + H2O <=> ADP + Orthophosphate + 2-(Formamido)-N1-(5'-phosphoribosyl)acetamidine + L-Glutamate (R04463, EC 6.3.5.3). Catalysed by phosphoribosylformylglycinamidine synthase: PFAS (121170240).
5. 2-(Formamido)-N1-(5'-phosphoribosyl)acetamidine <=> Aminoimidazole ribotide. ATP + 2-(Formamido)-N1-(5'-phosphoribosyl)acetamidine <=> ADP + Orthophosphate + Aminoimidazole ribotide (R04208, EC 6.3.3.1). Catalysed by phosphoribosylamine--glycine ligase / phosphoribosylglycinamide formyltransferase / phosphoribosylformylglycinamidine cyclo-ligase: GART.
6. Aminoimidazole ribotide <=> 5-Carboxyamino-1-(5-phospho-D-ribosyl)imidazole. Reaction R07404. No gene is listed for this step.
7. 5-Carboxyamino-1-(5-phospho-D-ribosyl)imidazole <=> 1-(5-Phospho-D-ribosyl)-5-amino-4-imidazolecarboxylate. Reaction R07405. No gene is listed for this step.
* Alternative to steps 6-7: Aminoimidazole ribotide <=> 1-(5-Phospho-D-ribosyl)-5-amino-4-imidazolecarboxylate. 1-(5-Phospho-D-ribosyl)-5-amino-4-imidazolecarboxylate <=> Aminoimidazole ribotide + CO2 (R04209, EC 4.1.1.21). Catalysed by phosphoribosylaminoimidazole carboxylase / phosphoribosylaminoimidazole-succinocarboxamide synthase: PAICS (121147095).
8. 1-(5-Phospho-D-ribosyl)-5-amino-4-imidazolecarboxylate <=> 1-(5'-Phosphoribosyl)-5-amino-4-(N-succinocarboxamide)-imidazole. ATP + 1-(5-Phospho-D-ribosyl)-5-amino-4-imidazolecarboxylate + L-Aspartate <=> ADP + Orthophosphate + 1-(5'-Phosphoribosyl)-5-amino-4-(N-succinocarboxamide)-imidazole (R04591, EC 6.3.2.6). Catalysed by phosphoribosylaminoimidazole carboxylase / phosphoribosylaminoimidazole-succinocarboxamide synthase: PAICS.
9. 1-(5'-Phosphoribosyl)-5-amino-4-(N-succinocarboxamide)-imidazole <=> 1-(5'-Phosphoribosyl)-5-amino-4-imidazolecarboxamide. 1-(5'-Phosphoribosyl)-5-amino-4-(N-succinocarboxamide)-imidazole <=> Fumarate + 1-(5'-Phosphoribosyl)-5-amino-4-imidazolecarboxamide (R04559, EC 4.3.2.2). Catalysed by adenylosuccinate lyase: ADSL (121160560).
10. 1-(5'-Phosphoribosyl)-5-amino-4-imidazolecarboxamide <=> 1-(5'-Phosphoribosyl)-5-formamido-4-imidazolecarboxamide. 10-Formyltetrahydrofolate + 1-(5'-Phosphoribosyl)-5-amino-4-imidazolecarboxamide <=> Tetrahydrofolate + 1-(5'-Phosphoribosyl)-5-formamido-4-imidazolecarboxamide (R04560, EC 2.1.2.3). Catalysed by phosphoribosylaminoimidazolecarboxamide formyltransferase / IMP cyclohydrolase: ATIC (121160566).
11. 1-(5'-Phosphoribosyl)-5-formamido-4-imidazolecarboxamide <=> IMP. IMP + H2O <=> 1-(5'-Phosphoribosyl)-5-formamido-4-imidazolecarboxamide (R01127, EC 3.5.4.10). Catalysed by phosphoribosylaminoimidazolecarboxamide formyltransferase / IMP cyclohydrolase: ATIC.

[Reaction sequence 9]
1. L-Lysine <=> N6-(L-1,3-Dicarboxypropyl)-L-lysine. N6-(L-1,3-Dicarboxypropyl)-L-lysine + NADP+ + H2O <=> L-Lysine + 2-Oxoglutarate + NADPH + H+ (R00716, EC 1.5.1.8). Catalysed by alpha-aminoadipic semialdehyde synthase: AASS (121170813).
2. N6-(L-1,3-Dicarboxypropyl)-L-lysine <=> L-2-Aminoadipate 6-semialdehyde. N6-(L-1,3-Dicarboxypropyl)-L-lysine + NAD+ + H2O <=> L-Glutamate + L-2-Aminoadipate 6-semialdehyde + NADH + H+ (R02313, EC 1.5.1.9). Catalysed by alpha-aminoadipic semialdehyde synthase: AASS.
3. L-2-Aminoadipate 6-semialdehyde <=> L-2-Aminoadipate. L-2-Aminoadipate 6-semialdehyde + NAD+ + H2O <=> L-2-Aminoadipate + NADH + H+ (R03102, EC 1.2.1.31). Catalysed by aldehyde dehydrogenase family 7 member A1: ALDH7A1 (121148908), 121167526. Alternatively: L-2-Aminoadipate 6-semialdehyde + NADP+ + H2O <=> L-2-Aminoadipate + NADPH + H+ (R03103, EC 1.2.1.31). Catalysed by aldehyde dehydrogenase family 7 member A1: ALDH7A1, 121167526.
4. L-2-Aminoadipate <=> 2-Oxoadipate. L-2-Aminoadipate + 2-Oxoglutarate <=> 2-Oxoadipate + L-Glutamate (R01939, EC 2.6.1.39). Catalysed by kynurenine/2-aminoadipate aminotransferase: AADAT (121146524), 121146566.
5. 2-Oxoadipate + Enzyme N6-(lipoyl)lysine => [Dihydrolipoyllysine-residue succinyltransferase] S-glutaryldihydrolipoyllysine. 2-Oxoadipate + Enzyme N6-(lipoyl)lysine <=> [Dihydrolipoyllysine-residue succinyltransferase] S-glutaryldihydrolipoyllysine + CO2 (R01940, EC 1.2.4.-). Catalysed by 2-oxoadipate dehydrogenase E1 component: DHTKD1 (121148112). Alternatively: 2-Oxoadipate + Thiamin diphosphate <=> 4-Carboxy-1-hydroxybutyryl-ThPP + CO2 (R13166, EC 1.2.4.-). Catalysed by 2-oxoadipate dehydrogenase E1 component: DHTKD1. Then: 4-Carboxy-1-hydroxybutyryl-ThPP + Enzyme N6-(lipoyl)lysine <=> [Dihydrolipoyllysine-residue succinyltransferase] S-glutaryldihydrolipoyllysine + Thiamin diphosphate (R13167, EC 1.2.4.-). Catalysed by 2-oxoadipate dehydrogenase E1 component: DHTKD1.
6. [Dihydrolipoyllysine-residue succinyltransferase] S-glutaryldihydrolipoyllysine => Glutaryl-CoA. Glutaryl-CoA + Enzyme N6-(dihydrolipoyl)lysine <=> CoA + [Dihydrolipoyllysine-residue succinyltransferase] S-glutaryldihydrolipoyllysine (R02571, EC 2.3.1.61). Catalysed by 2-oxoglutarate dehydrogenase E2 component (dihydrolipoamide succinyltransferase): DLST.
* Alternative to steps 5-6: 2-Oxoadipate <=> Glutaryl-CoA. 2-Oxoadipate + CoA + NAD+ <=> Glutaryl-CoA + CO2 + NADH + H+ (R01933, EC 1.2.1.-). Catalysed by dihydrolipoyl dehydrogenase: DLD; 2-oxoglutarate dehydrogenase E2 component (dihydrolipoamide succinyltransferase): DLST; 2-oxoadipate dehydrogenase E1 component: DHTKD1.
7. New starting compound: Enzyme N6-(dihydrolipoyl)lysine <=> Enzyme N6-(lipoyl)lysine. Reaction R07618 (DLD), as in step 6 of reaction sequence 5.
8. From the product of step 6: Glutaryl-CoA <=> Crotonoyl-CoA. Glutaryl-CoA + Electron-transferring flavoprotein <=> Crotonoyl-CoA + Reduced electron-transferring flavoprotein + CO2 (R02488, EC 1.3.8.6). Catalysed by glutaryl-CoA dehydrogenase: GCDH (121163327).
9. Crotonoyl-CoA <=> (S)-3-Hydroxybutanoyl-CoA. Reaction R03026 (ECHS1, EHHADH, HADHA), as in step 26 of reaction sequence 2.
10. (S)-3-Hydroxybutanoyl-CoA <=> Acetoacetyl-CoA. Reaction R01975 (HADH, EHHADH), as in step 27 of reaction sequence 2.

[Reaction sequence 10]
1. L-Leucine <=> 4-Methyl-2-oxopentanoate. L-Leucine + 2-Oxoglutarate <=> 4-Methyl-2-oxopentanoate + L-Glutamate (R01090, EC 2.6.1.42). Catalysed by branched-chain amino acid aminotransferase: BCAT1 (121148390), BCAT2 (121154848).
2. 4-Methyl-2-oxopentanoate + Enzyme N6-(lipoyl)lysine => [Dihydrolipoyllysine-residue (2-methylpropanoyl)transferase] S-(3-methylbutanoyl)dihydrolipoyllysine. 4-Methyl-2-oxopentanoate + Thiamin diphosphate <=> 3-Methyl-1-hydroxybutyl-ThPP + CO2 (R07601, EC 1.2.4.4). Catalysed by 2-oxoisovalerate dehydrogenase E1 component subunit alpha: BCKDHA (121153619); 2-oxoisovalerate dehydrogenase E1 component subunit beta: BCKDHB (121158727). Then: 3-Methyl-1-hydroxybutyl-ThPP + Enzyme N6-(lipoyl)lysine <=> [Dihydrolipoyllysine-residue (2-methylpropanoyl)transferase] S-(3-methylbutanoyl)dihydrolipoyllysine + Thiamin diphosphate (R07602, EC 1.2.4.4). Catalysed by 2-oxoisovalerate dehydrogenase E1 component subunit alpha: BCKDHA; 2-oxoisovalerate dehydrogenase E1 component subunit beta: BCKDHB.
3. [Dihydrolipoyllysine-residue (2-methylpropanoyl)transferase] S-(3-methylbutanoyl)dihydrolipoyllysine <=> 3-Methylbutanoyl-CoA + Enzyme N6-(dihydrolipoyl)lysine. 3-Methylbutanoyl-CoA + Enzyme N6-(dihydrolipoyl)lysine <=> CoA + [Dihydrolipoyllysine-residue (2-methylpropanoyl)transferase] S-(3-methylbutanoyl)dihydrolipoyllysine (R04097, EC 2.3.1.168). Catalysed by 2-oxoisovalerate dehydrogenase E2 component (dihydrolipoyl transacylase): DBT (121168353).
4. Enzyme N6-(dihydrolipoyl)lysine <=> Enzyme N6-(lipoyl)lysine. Reaction R07618 (DLD), as in step 6 of reaction sequence 5.
5. From the product of step 3: 3-Methylbutanoyl-CoA <=> 3-Methylcrotonyl-CoA. 3-Methylbutanoyl-CoA + FAD <=> 3-Methylcrotonyl-CoA + FADH2 (R04095, EC 1.3.8.7). Catalysed by acyl-CoA dehydrogenase: ACADM.
6. 3-Methylcrotonyl-CoA <=> 3-Methylglutaconyl-CoA. ATP + 3-Methylcrotonyl-CoA + HCO3- <=> ADP + Orthophosphate + 3-Methylglutaconyl-CoA (R04138, EC 6.4.1.4). Catalysed by 3-methylcrotonyl-CoA carboxylase alpha subunit: MCCC1 (121171132); 3-methylcrotonyl-CoA carboxylase beta subunit: MCCC2 (121155620).
7. 3-Methylglutaconyl-CoA <=> (S)-3-Hydroxy-3-methylglutaryl-CoA. (S)-3-Hydroxy-3-methylglutaryl-CoA <=> 3-Methylglutaconyl-CoA + H2O (R02085, EC 4.2.1.18). Catalysed by methylglutaconyl-CoA hydratase: AUH (121144849).
8. (S)-3-Hydroxy-3-methylglutaryl-CoA <=> Acetoacetate. (S)-3-Hydroxy-3-methylglutaryl-CoA <=> Acetyl-CoA + Acetoacetate (R01360, EC 4.1.3.4). Catalysed by hydroxymethylglutaryl-CoA lyase: HMGCL (121156031), HMGCLL1 (121158686).

[Reaction sequence 11]
1. Oxaloacetate <=> Phosphoenolpyruvate. GTP + Oxaloacetate <=> GDP + Phosphoenolpyruvate + CO2 (R00431, EC 4.1.1.32). Catalysed by phosphoenolpyruvate carboxykinase (GTP): PCK2 (121149100), PCK1 (121161628). Alternatively: ITP + Oxaloacetate <=> IDP + Phosphoenolpyruvate + CO2 (R00726, EC 4.1.1.32). Catalysed by phosphoenolpyruvate carboxykinase (GTP): PCK2, PCK1.
2. Phosphoenolpyruvate <=> 2-Phospho-D-glycerate. Reaction R00658 (ENO2, ENO1, 121169321, ENO3, ENO4), as in step 9 of reaction sequence 7.
3. 2-Phospho-D-glycerate <=> 3-Phospho-D-glycerate. Reaction R01518 (PGAM2, PGAM1, BPGM), as in step 8 of reaction sequence 7.
4. 3-Phospho-D-glycerate <=> 3-Phospho-D-glyceroyl phosphate. Reaction R01512 (PGK2, PGK1), as in step 7 of reaction sequence 7.
5. 3-Phospho-D-glyceroyl phosphate <=> D-Glyceraldehyde 3-phosphate. Reaction R01061 (121144679, GAPDH, GAPDHS), as in step 6 of reaction sequence 7.
6. D-Glyceraldehyde 3-phosphate <=> Glycerone phosphate. Reaction R01015 (TPI1), as in step 5 of reaction sequence 7.
7. Glycerone phosphate + D-Glyceraldehyde 3-phosphate <=> D-Fructose 1,6-bisphosphate. Reaction R01068 (ALDOA, 121166714, 121169210, ALDOC, 121170501, ALDOB), as in step 4 of reaction sequence 7.
8. D-Fructose 1,6-bisphosphate <=> D-Fructose 6-phosphate. D-Fructose 1,6-bisphosphate + H2O <=> D-Fructose 6-phosphate + Orthophosphate (R00762, EC 3.1.3.11). Catalysed by fructose-1,6-bisphosphatase I: FBP2 (121161994), FBP1 (121162058).

[Reaction sequence 12]
1. (GlcNAc)3 (Man)5 (Asn)1 <=> (GlcNAc)3 (Man)3 (Asn)1. G00013 + 2 H2O <=> G00014 + 2 alpha-D-Mannose (R05984, EC 3.2.1.114). Catalysed by alpha-mannosidase II: MAN2A2 (121148684), MAN2A1 (121160364).
2. (GlcNAc)3 (Man)3 (Asn)1 <=> (GlcNAc)4 (Man)3 (Asn)1. UDP-N-acetyl-D-glucosamine + G00014 <=> UDP + G00015 (R05985, EC 2.4.1.143). Catalysed by alpha-1,6-mannosyl-glycoprotein beta-1,2-N-acetylglucosaminyltransferase: MGAT2 (121148674).
3. (GlcNAc)4 (Man)3 (Asn)1 <=> (GlcNAc)5 (Man)3 (Asn)1. UDP-N-acetyl-D-glucosamine + G00015 <=> UDP + G00019 (R05986, EC 2.4.1.144). Catalysed by beta-1,4-mannosyl-glycoprotein beta-1,4-N-acetylglucosaminyltransferase: MGAT3 (121161684).
4. From the product of step 2: (GlcNAc)4 (Man)3 (Asn)1 <=> (GlcNAc)5 (Man)3 (Asn)1. UDP-N-acetyl-D-glucosamine + G00015 <=> UDP + G00020 (R05987, EC 2.4.1.145). Catalysed by alpha-1,3-mannosylglycoprotein beta-1,4-N-acetylglucosaminyltransferase A/B: MGAT4D (121147521), 121164407, MGAT4A (121165200), 121166437.
5. (GlcNAc)5 (Man)3 (Asn)1 <=> (GlcNAc)6 (Man)3 (Asn)1. UDP-N-acetyl-D-glucosamine + G00020 <=> UDP + G00021 (R05991, EC 2.4.1.155). Catalysed by alpha-1,3(6)-mannosylglycoprotein beta-1,6-N-acetyl-glucosaminyltransferase: MGAT5 (121150556); mannosyl alpha-1,6-glycoprotein beta-1,6-N-acetyl-glucosaminyltransferase, isozyme B: MGAT5B (121162430).
6. (GlcNAc)6 (Man)3 (Asn)1 <=> (GlcNAc)7 (Man)3 (Asn)1. UDP-N-acetyl-D-glucosamine + G00021 <=> UDP + G00022 (R05992, EC 2.4.1.201). Catalysed by alpha-1,3-mannosylglycoprotein beta-1,4-N-acetylglucosaminyltransferase C: MGAT4C (121162579).
7. From the product of step 2: (GlcNAc)4 (Man)3 (Asn)1 <=> Core fucose. GDP-L-fucose + G00015 <=> GDP + Core fucose (R05988, EC 2.4.1.68). Catalysed by glycoprotein 6-alpha-L-fucosyltransferase: FUT8 (121153031).
8. Core fucose <=> (Gal)2 (GlcNAc)4 (LFuc)1 (Man)3 (Asn)1. 2 UDP-D-galactose + Core fucose <=> 2 UDP + G00017 (R05989, EC 2.4.1.38). Catalysed by beta-1,4-galactosyltransferase 1: B4GALT1 (121145008); beta-1,4-galactosyltransferase 2: B4GALT2 (121152321); beta-1,4-galactosyltransferase 3: B4GALT3 (121171507).
9. (Gal)2 (GlcNAc)4 (LFuc)1 (Man)3 (Asn)1 <=> DS 3. 2 CMP-N-acetylneuraminate + G00017 <=> 2 CMP + DS 3 (R05990, EC 2.4.3.1). Catalysed by beta-galactoside alpha-2,6-sialyltransferase (sialyltransferase 1): ST6GAL1 (121171378).

[Reaction sequence 13]
1. ADP <=> dADP. dADP + Thioredoxin disulfide + H2O <=> Thioredoxin + ADP (R02017, EC 1.17.4.1). Catalysed by ribonucleoside-diphosphate reductase subunit M1: RRM1 (121145339); ribonucleoside-diphosphate reductase subunit M2: RRM2B (121151327), RRM2 (121164678).
2. dADP <=> dATP. ATP + dADP <=> ADP + dATP (R01137, EC 2.7.4.6). Catalysed by nucleoside-diphosphate kinase: 121144624, 121151791, NME4 (121151811), NME7 (121161243), NME6 (121165671), 121167822, 121169885, 121169886.
3. New starting compound: GDP <=> dGDP. dGDP + Thioredoxin disulfide + H2O <=> GDP + Thioredoxin (R02019, EC 1.17.4.1). Catalysed by ribonucleoside-diphosphate reductase subunit M1: RRM1; ribonucleoside-diphosphate reductase subunit M2: RRM2B, RRM2.
4. dGDP <=> dGTP. ATP + dGDP <=> ADP + dGTP (R01857, EC 2.7.4.6). Catalysed by nucleoside-diphosphate kinase: 121144624, 121151791, NME4, NME7, NME6, 121167822, 121169885, 121169886.
5. New starting compound: CDP <=> dCDP. dCDP + Thioredoxin disulfide + H2O <=> Thioredoxin + CDP (R02024, EC 1.17.4.1). Catalysed by ribonucleoside-diphosphate reductase subunit M1: RRM1; ribonucleoside-diphosphate reductase subunit M2: RRM2B, RRM2.
6. dCDP <=> dCTP. ATP + dCDP <=> ADP + dCTP (R02326, EC 2.7.4.6). Catalysed by nucleoside-diphosphate kinase: 121144624, 121151791, NME4, NME7, NME6, 121167822, 121169885, 121169886.
7. New starting compound: UDP <=> dUDP. dUDP + Thioredoxin disulfide + H2O <=> Thioredoxin + UDP (R02018, EC 1.17.4.1). Catalysed by ribonucleoside-diphosphate reductase subunit M1: RRM1; ribonucleoside-diphosphate reductase subunit M2: RRM2B, RRM2.
8. dUDP <=> dUTP. ATP + dUDP <=> ADP + dUTP (R02331, EC 2.7.4.6). Catalysed by nucleoside-diphosphate kinase: 121144624, 121151791, NME4, NME7, NME6, 121167822, 121169885, 121169886.

[Reaction sequence 14 (genes listed for only part of it)]
1. L-Methionine <=> S-Adenosyl-L-methionine. Orthophosphate + Diphosphate + S-Adenosyl-L-methionine <=> ATP + L-Methionine + H2O (R00177, EC 2.5.1.6). Catalysed by S-adenosylmethionine synthetase: MAT1A (121149814), MAT2B (121159353), MAT2A (121165130).
2. S-Adenosyl-L-methionine <=> S-Adenosylmethioninamine. S-Adenosyl-L-methionine + H+ <=> S-Adenosylmethioninamine + CO2 (R00178, EC 4.1.1.50). Catalysed by S-adenosylmethionine decarboxylase: AMD1 (121158814).
3. S-Adenosylmethioninamine <=> 5'-Methylthioadenosine. S-Adenosylmethioninamine + Putrescine <=> 5'-Methylthioadenosine + Spermidine (R01920, EC 2.5.1.16). Catalysed by spermidine synthase: SRM (121161356).
4. 5'-Methylthioadenosine <=> 5-Methylthio-D-ribose. Reaction R01401. No gene is listed for this step.
5. 5-Methylthio-D-ribose <=> S-Methyl-5-thio-D-ribose 1-phosphate. Reaction R04143. No gene is listed for this step.
* Alternative to steps 4-5: 5'-Methylthioadenosine <=> S-Methyl-5-thio-D-ribose 1-phosphate. 5'-Methylthioadenosine + Orthophosphate <=> Adenine + S-Methyl-5-thio-D-ribose 1-phosphate (R01402, EC 2.4.2.28). Catalysed by 5'-methylthioadenosine phosphorylase: MTAP (121172503).
6. S-Methyl-5-thio-D-ribose 1-phosphate <=> S-Methyl-5-thio-D-ribulose 1-phosphate. Reaction R04420. No gene is listed for this step.
7. S-Methyl-5-thio-D-ribulose 1-phosphate <=> 2,3-Diketo-5-methylthiopentyl-1-phosphate. S-Methyl-5-thio-D-ribulose 1-phosphate <=> 2,3-Diketo-5-methylthiopentyl-1-phosphate + H2O (R07392, EC 4.2.1.109). Catalysed by methylthioribulose-1-phosphate dehydratase: APIP (121156417).
8. 2,3-Diketo-5-methylthiopentyl-1-phosphate <=> 2-Hydroxy-3-keto-5-methylthiopentenyl-1-phosphate. Reaction R07393. No gene is listed for this step.
9. 2-Hydroxy-3-keto-5-methylthiopentenyl-1-phosphate <=> 1,2-Dihydroxy-5-(methylthio)pent-1-en-3-one. Reaction R07394. No gene is listed for this step.
* Alternative to steps 8-9: 2,3-Diketo-5-methylthiopentyl-1-phosphate <=> 1,2-Dihydroxy-5-(methylthio)pent-1-en-3-one. 2,3-Diketo-5-methylthiopentyl-1-phosphate + H2O <=> 1,2-Dihydroxy-5-(methylthio)pent-1-en-3-one + Orthophosphate (R07395, EC 3.1.3.77). Catalysed by enolase-phosphatase E1: ENOPH1 (121147198).
10. 1,2-Dihydroxy-5-(methylthio)pent-1-en-3-one <=> 4-Methylthio-2-oxobutanoic acid. 1,2-Dihydroxy-5-(methylthio)pent-1-en-3-one + Oxygen <=> 4-Methylthio-2-oxobutanoic acid + Formate (R07364, EC 1.13.11.54). Catalysed by 1,2-dihydroxy-3-keto-5-methylthiopentene dioxygenase: ADI1 (121164653).
11. 4-Methylthio-2-oxobutanoic acid <=> L-Methionine. 4-Methylthio-2-oxobutanoic acid + L-Glutamate <=> L-Methionine + 2-Oxoglutarate (R07396, EC 2.6.1.5). Catalysed by tyrosine aminotransferase: TAT (121157707).

[Reaction sequence 15 (genes listed for only part of it)]
1. Heparan sulfate <=> (GlcA)2 (GlcN)1 (GlcNAc)1 (LIdoA)1 (S)4. Heparan sulfate + H2O <=> Heparan sulfate + G13034 (R07811, EC 3.2.1.166, 3.2.1.-). Catalysed by heparanase: HPSE (121147336), 121166321; heparanase 2: HPSE2 (121164258).
2. (GlcA)2 (GlcN)1 (GlcNAc)1 (LIdoA)1 (S)4 <=> (GlcA)2 (GlcN)1 (GlcNAc)1 (LIdoA)1 (S)3. G13034 + H2O <=> G13035 + Sulfate (R07812, EC 3.1.6.13). Catalysed by iduronate 2-sulfatase: IDS (121169012).
3. (GlcA)2 (GlcN)1 (GlcNAc)1 (LIdoA)1 (S)3 <=> (GlcA)2 (GlcN)1 (GlcNAc)1 (S)3. G13035 + H2O <=> G13036 + L-Iduronic acid (R07813, EC 3.2.1.76). Catalysed by L-iduronidase: IDUA (121146598).
4. (GlcA)2 (GlcN)1 (GlcNAc)1 (S)3 <=> (GlcA)2 (GlcN)1 (GlcNAc)1 (S)2. G13036 + H2O <=> G13037 + Sulfate (R07814, EC 3.10.1.1). Catalysed by N-sulfoglucosamine sulfohydrolase: SGSH (121162640).
5. (GlcA)2 (GlcN)1 (GlcNAc)1 (S)2 <=> (GlcA)2 (GlcNAc)2 (S)2. Acetyl-CoA + G13037 <=> CoA + G13038 (R07815, EC 2.3.1.78). Catalysed by heparan-alpha-glucosaminide N-acetyltransferase: HGSNAT (121165541).
6. (GlcA)2 (GlcNAc)2 (S)2 <=> (GlcA)2 (GlcNAc)1 (S)2. G13038 + H2O <=> G13039 + N-Acetyl-D-glucosamine (R07816, EC 3.2.1.50). Catalysed by alpha-N-acetylglucosaminidase: 121166579, 121170141.
7. (GlcA)2 (GlcNAc)1 (S)2 <=> (GlcA)2 (GlcNAc)1 (S)1. Reaction R07817. No gene is listed for this step.
8. (GlcA)2 (GlcNAc)1 (S)1 <=> (GlcA)1 (GlcNAc)1 (S)1. G13040 + H2O <=> G09660 + D-Glucuronate (R07818, EC 3.2.1.31). Catalysed by beta-glucuronidase: GUSB (121151421).
9. (GlcA)1 (GlcNAc)1 (S)1 <=> (GlcA)1 (GlcNAc)1. G09660 + H2O <=> G02632 + Sulfate (R07819, EC 3.1.6.14). Catalysed by N-acetylglucosamine-6-sulfatase: GNS (121157944).

[Reaction sequence 16]
1. (6Z,9Z,12Z,15Z,18Z,21Z)-Tetracosahexaenoyl-CoA => (2E,6Z,9Z,12Z,15Z,18Z,21Z)-Tetracosaheptaenoyl-CoA. (6Z,9Z,12Z,15Z,18Z,21Z)-Tetracosahexaenoyl-CoA + Oxygen <=> (2E,6Z,9Z,12Z,15Z,18Z,21Z)-Tetracosaheptaenoyl-CoA + Hydrogen peroxide (R07934, EC 1.3.3.6). Catalysed by acyl-CoA oxidase: ACOX3, ACOX1.
2. (2E,6Z,9Z,12Z,15Z,18Z,21Z)-Tetracosaheptaenoyl-CoA => (3R,6Z,9Z,12Z,15Z,18Z,21Z)-3-Hydroxytetracosahexaenoyl-CoA. (3R,6Z,9Z,12Z,15Z,18Z,21Z)-3-Hydroxytetracosahexaenoyl-CoA <=> (2E,6Z,9Z,12Z,15Z,18Z,21Z)-Tetracosaheptaenoyl-CoA + H2O (R07935, EC 4.2.1.119). Catalysed by (3R)-3-hydroxyacyl-CoA dehydrogenase / 3a,7a,12a-trihydroxy-5b-cholest-24-enoyl-CoA hydratase / enoyl-CoA hydratase 2: HSD17B4 (121166527).
3. (3R,6Z,9Z,12Z,15Z,18Z,21Z)-3-Hydroxytetracosahexaenoyl-CoA => (6Z,9Z,12Z,15Z,18Z,21Z)-3-Oxotetracosahexaenoyl-CoA. (3R,6Z,9Z,12Z,15Z,18Z,21Z)-3-Hydroxytetracosahexaenoyl-CoA + NAD+ <=> (6Z,9Z,12Z,15Z,18Z,21Z)-3-Oxotetracosahexaenoyl-CoA + NADH + H+ (R07936, EC 1.1.1.-). Catalysed by (3R)-3-hydroxyacyl-CoA dehydrogenase / 3a,7a,12a-trihydroxy-5b-cholest-24-enoyl-CoA hydratase / enoyl-CoA hydratase 2: HSD17B4.
4. (6Z,9Z,12Z,15Z,18Z,21Z)-3-Oxotetracosahexaenoyl-CoA => (4Z,7Z,10Z,13Z,16Z,19Z)-Docosahexaenoyl-CoA. (4Z,7Z,10Z,13Z,16Z,19Z)-Docosahexaenoyl-CoA + Acetyl-CoA <=> CoA + (6Z,9Z,12Z,15Z,18Z,21Z)-3-Oxotetracosahexaenoyl-CoA (R07937, EC 2.3.1.16, 2.3.1.176). Catalysed by acetyl-CoA acyltransferase 1: ACAA1, 121145749; sterol carrier protein 2: SCP2 (121155272).
5. New starting compound: (6Z,9Z,12Z,15Z,18Z)-Tetracosapentaenoyl-CoA => (2E,6Z,9Z,12Z,15Z,18Z)-Tetracosahexaenoyl-CoA. (6Z,9Z,12Z,15Z,18Z)-Tetracosapentaenoyl-CoA + Oxygen <=> (2E,6Z,9Z,12Z,15Z,18Z)-Tetracosahexaenoyl-CoA + Hydrogen peroxide (R07950, EC 1.3.3.6). Catalysed by acyl-CoA oxidase: ACOX3, ACOX1.
6. (2E,6Z,9Z,12Z,15Z,18Z)-Tetracosahexaenoyl-CoA => (3R,6Z,9Z,12Z,15Z,18Z)-3-Hydroxytetracosapentaenoyl-CoA. (3R,6Z,9Z,12Z,15Z,18Z)-3-Hydroxytetracosapentaenoyl-CoA <=> (2E,6Z,9Z,12Z,15Z,18Z)-Tetracosahexaenoyl-CoA + H2O (R07951, EC 4.2.1.119). Catalysed by (3R)-3-hydroxyacyl-CoA dehydrogenase / 3a,7a,12a-trihydroxy-5b-cholest-24-enoyl-CoA hydratase / enoyl-CoA hydratase 2: HSD17B4.
7. (3R,6Z,9Z,12Z,15Z,18Z)-3-Hydroxytetracosapentaenoyl-CoA => (6Z,9Z,12Z,15Z,18Z)-3-Oxotetracosapentaenoyl-CoA. (3R,6Z,9Z,12Z,15Z,18Z)-3-Hydroxytetracosapentaenoyl-CoA + NAD+ <=> (6Z,9Z,12Z,15Z,18Z)-3-Oxotetracosapentaenoyl-CoA + NADH + H+ (R07952, EC 1.1.1.-). Catalysed by (3R)-3-hydroxyacyl-CoA dehydrogenase / 3a,7a,12a-trihydroxy-5b-cholest-24-enoyl-CoA hydratase / enoyl-CoA hydratase 2: HSD17B4.
8. (6Z,9Z,12Z,15Z,18Z)-3-Oxotetracosapentaenoyl-CoA => (4Z,7Z,10Z,13Z,16Z)-Docosapentaenoyl-CoA. (4Z,7Z,10Z,13Z,16Z)-Docosapentaenoyl-CoA + Acetyl-CoA <=> CoA + (6Z,9Z,12Z,15Z,18Z)-3-Oxotetracosapentaenoyl-CoA (R07953, EC 2.3.1.16, 2.3.1.176). Catalysed by acetyl-CoA acyltransferase 1: ACAA1, 121145749; sterol carrier protein 2: SCP2.

[Reaction sequence 17]
1. Glycine <=> 5-Aminolevulinate. Succinyl-CoA + Glycine <=> 5-Aminolevulinate + CoA + CO2 (R00830, EC 2.3.1.37). Catalysed by 5-aminolevulinate synthase: ALAS1 (121165753), ALAS2 (121168133).
2. 5-Aminolevulinate <=> Porphobilinogen. 2 5-Aminolevulinate <=> Porphobilinogen + 2 H2O (R00036, EC 4.2.1.24). Catalysed by porphobilinogen synthase: ALAD (121144615).
3. Porphobilinogen <=> Hydroxymethylbilane. 4 Porphobilinogen + H2O <=> Hydroxymethylbilane + 4 Ammonia (R00084, EC 2.5.1.61). Catalysed by hydroxymethylbilane synthase: HMBS (121154177).
4. Hydroxymethylbilane <=> Uroporphyrinogen III. Hydroxymethylbilane <=> Uroporphyrinogen III + H2O (R03165, EC 4.2.1.75). Catalysed by uroporphyrinogen-III synthase: UROS (121164064).
5. Uroporphyrinogen III <=> Coproporphyrinogen III. Uroporphyrinogen III <=> Coproporphyrinogen III + 4 CO2 (R03197, EC 4.1.1.37). Catalysed by uroporphyrinogen decarboxylase: UROD (121154738).
6. Coproporphyrinogen III <=> Protoporphyrinogen IX. Coproporphyrinogen III + Oxygen <=> Protoporphyrinogen IX + 2 CO2 + 2 H2O (R03220, EC 1.3.3.3). Catalysed by coproporphyrinogen III oxidase: CPOX (121156734).
7. Protoporphyrinogen IX <=> Protoporphyrin. Protoporphyrinogen IX + 3 Oxygen <=> Protoporphyrin + 3 Hydrogen peroxide (R03222, EC 1.3.3.4). Catalysed by protoporphyrinogen/coproporphyrinogen III oxidase: PPOX (121171506).
8. Protoporphyrin <=> Heme. Protoporphyrin + Fe2+ <=> Heme + 2 H+ (R00310, EC 4.98.1.1). Catalysed by protoporphyrin/coproporphyrin ferrochelatase: FECH (121159696).

[Reaction sequence 18]
1. (25S)-3alpha,7alpha,12alpha-Trihydroxy-5beta-cholestan-26-oyl-CoA <=> (24E)-3alpha,7alpha,12alpha-Trihydroxy-5beta-cholest-24-enoyl-CoA. (25S)-3alpha,7alpha,12alpha-Trihydroxy-5beta-cholestan-26-oyl-CoA + Acceptor <=> (24E)-3alpha,7alpha,12alpha-Trihydroxy-5beta-cholest-24-enoyl-CoA + Reduced acceptor (R08735, EC 1.17.99.3). Catalysed by 3alpha,7alpha,12alpha-trihydroxy-5beta-cholestanoyl-CoA 24-hydroxylase: ACOX2 (121165814).
2. (24E)-3alpha,7alpha,12alpha-Trihydroxy-5beta-cholest-24-enoyl-CoA <=> (24R,25R)-3alpha,7alpha,12alpha,24-Tetrahydroxy-5beta-cholestanoyl-CoA. (24R,25R)-3alpha,7alpha,12alpha,24-Tetrahydroxy-5beta-cholestanoyl-CoA <=> (24E)-3alpha,7alpha,12alpha-Trihydroxy-5beta-cholest-24-enoyl-CoA + H2O (R04813, EC 4.2.1.107). Catalysed by (3R)-3-hydroxyacyl-CoA dehydrogenase / 3a,7a,12a-trihydroxy-5b-cholest-24-enoyl-CoA hydratase / enoyl-CoA hydratase 2: HSD17B4.
3. (24R,25R)-3alpha,7alpha,12alpha,24-Tetrahydroxy-5beta-cholestanoyl-CoA <=> 3alpha,7alpha,12alpha-Trihydroxy-5beta-24-oxocholestanoyl-CoA. (24R,25R)-3alpha,7alpha,12alpha,24-Tetrahydroxy-5beta-cholestanoyl-CoA + NAD+ <=> 3alpha,7alpha,12alpha-Trihydroxy-5beta-24-oxocholestanoyl-CoA + NADH + H+ (R04812, EC 1.1.1.-). Catalysed by (3R)-3-hydroxyacyl-CoA dehydrogenase / 3a,7a,12a-trihydroxy-5b-cholest-24-enoyl-CoA hydratase / enoyl-CoA hydratase 2: HSD17B4.
4. 3alpha,7alpha,12alpha-Trihydroxy-5beta-24-oxocholestanoyl-CoA <=> Choloyl-CoA. Propanoyl-CoA + Choloyl-CoA <=> CoA + 3alpha,7alpha,12alpha-Trihydroxy-5beta-24-oxocholestanoyl-CoA (R03719, EC 2.3.1.176). Catalysed by sterol carrier protein 2: SCP2.

This pathway is Metabolic pathways - Ochotona curzoniae (black-lipped pika).
KEGG pathway ocz01100
